AGORA 1.03 Anaerobiospirillum succiniciproducens DSM 640001: Cholesterol metabolism
Organism: Anaerobiospirillum succiniciproducens DSM 640001
3 reactions and 2 genes.

1. Dimethylallyltranstransferase (DMATT), EC 2.5.1.1
   Dimethylallyl diphosphate + Isopentenyl diphosphate → Geranyl diphosphate + Diphosphate  (cytosol)
   Genes: unknown gene and g.207031.CDS.514 and g.207031.CDS.1460 and unknown gene

2. Geranyltranstransferase (GRTT), EC 2.5.1.10
   Geranyl diphosphate + Isopentenyl diphosphate → Farnesyl diphosphate + Diphosphate  (cytosol)
   Genes: g.207031.CDS.1460 and g.207031.CDS.514 and unknown genes

3. Farnesyltranstransferase (FRTT), EC 2.5.1.29
   Farnesyl diphosphate + Isopentenyl diphosphate → 2-trans,6-trans,10-trans-geranylgeranyl diphosphate(3-) + Diphosphate  (cytosol)
   Genes: g.207031.CDS.1460